A KEGG organism pathway
Organism: Corvus cornix (hooded crow) (Eukaryotes > Animals > Birds > Passeriformes) (part 6 of 13)
Derived from the reference map by orthology, which does not show that the pathway is active here.

Reaction sequence 85 (genes listed for only part of it):
Step 5: From the product of step 3: Glyoxylate + L-Glutamate <=> 2-Oxoglutarate + Glycine. Glycine + 2-Oxoglutarate <=> Glyoxylate + L-Glutamate (R00372, EC 2.6.1.44). Catalysed by alanine-glyoxylate transaminase / (R)-3-amino-2-methylpropionate-pyruvate transaminase: AGXT2 (104686756).
Alternative to step 5: Glyoxylate <=> Glycine. L-Alanine + Glyoxylate <=> Pyruvate + Glycine (R00369, EC 2.6.1.44). Catalysed by alanine-glyoxylate transaminase / (R)-3-amino-2-methylpropionate-pyruvate transaminase: AGXT2.
Step 6: Glycine <=> L-Serine. Reaction R00945 (SHMT1), as in step 1 of reaction sequence 26.
Step 7: L-Serine + Glyoxylate <=> Hydroxypyruvate + Glycine. Reaction R00588. No gene is listed for this step.
Step 8: Hydroxypyruvate <=> D-Glycerate. D-Glycerate + NAD+ <=> Hydroxypyruvate + NADH + H+ (R01388, EC 1.1.1.81). Catalysed by glyoxylate/hydroxypyruvate reductase: GRHPR (104695842). Alternatively: D-Glycerate + NADP+ <=> Hydroxypyruvate + NADPH + H+ (R01392, EC 1.1.1.79, 1.1.1.81). Catalysed by glyoxylate/hydroxypyruvate reductase: GRHPR.
Step 9: D-Glycerate <=> 3-Phospho-D-glycerate. Reaction R01514. No gene is listed for this step.
Step 10: From the product of step 7: Glycine <=> Ammonia. Reaction R01221 (GLDC, DLD, AMT, GCSH), as in step 4 of reaction sequence 40.

Reaction sequence 86 (genes listed for only part of it):
Step 1: L-Glutamate <=> L-Glutamyl-tRNA(Glu). tRNA(Glu) + L-Glutamate + ATP <=> L-Glutamyl-tRNA(Glu) + Diphosphate + AMP (R05578, EC 6.1.1.17). Catalysed by glutamyl-tRNA synthetase: EARS2 (104684983); bifunctional glutamyl/prolyl-tRNA synthetase: EPRS1 (104685624).
Step 2: L-Glutamyl-tRNA(Glu) <=> (S)-4-Amino-5-oxopentanoate. Reaction R04109. No gene is listed for this step.
Step 3: (S)-4-Amino-5-oxopentanoate <=> 5-Aminolevulinate. Reaction R02272. No gene is listed for this step.
Step 4: 5-Aminolevulinate <=> Porphobilinogen. 2 5-Aminolevulinate <=> Porphobilinogen + 2 H2O (R00036, EC 4.2.1.24). Catalysed by porphobilinogen synthase: ALAD (104688216).
Step 5: Porphobilinogen <=> Hydroxymethylbilane. 4 Porphobilinogen + H2O <=> Hydroxymethylbilane + 4 Ammonia (R00084, EC 2.5.1.61). Catalysed by hydroxymethylbilane synthase: HMBS (104692039).
Step 6: Hydroxymethylbilane <=> Uroporphyrinogen III. Hydroxymethylbilane <=> Uroporphyrinogen III + H2O (R03165, EC 4.2.1.75). Catalysed by uroporphyrinogen-III synthase: UROS (104694943).
Step 7: Uroporphyrinogen III <=> Coproporphyrinogen III. Uroporphyrinogen III <=> Coproporphyrinogen III + 4 CO2 (R03197, EC 4.1.1.37). Catalysed by uroporphyrinogen decarboxylase: UROD (104695539).
Step 8: Coproporphyrinogen III <=> Protoporphyrinogen IX. Coproporphyrinogen III + Oxygen <=> Protoporphyrinogen IX + 2 CO2 + 2 H2O (R03220, EC 1.3.3.3). Catalysed by coproporphyrinogen III oxidase: CPOX (104687206).
Step 9: Protoporphyrinogen IX <=> Protoporphyrin. Reaction R03222 or R09489 or R12605. No gene is listed for this step.
Step 10: Protoporphyrin <=> Heme. Protoporphyrin + Fe2+ <=> Heme + 2 H+ (R00310, EC 4.98.1.1). Catalysed by protoporphyrin/coproporphyrin ferrochelatase: FECH (104698615).

Reaction sequence 87 (genes listed for only part of it):
Step 1: L-Tryptophan <=> L-Formylkynurenine. Reaction R00678 (TDO2, IDO2), as in step 1 of reaction sequence 17.
Step 2: L-Formylkynurenine <=> L-Kynurenine. Reaction R01959 (AFMID), as in step 2 of reaction sequence 17.
Step 3: L-Kynurenine <=> 3-Hydroxy-L-kynurenine. Reaction R01960 (KMO), as in step 3 of reaction sequence 17.
Step 4: 3-Hydroxy-L-kynurenine <=> 3-Hydroxyanthranilate. Reaction R02668 (KYNU), as in step 4 of reaction sequence 17.
Step 5: 3-Hydroxyanthranilate <=> 2-Amino-3-carboxymuconate semialdehyde. Reaction R02665 (HAAO), as in step 5 of reaction sequence 17.
Step 6: 2-Amino-3-carboxymuconate semialdehyde <=> Quinolinate. Quinolinate + H2O <=> 2-Amino-3-carboxymuconate semialdehyde (R04293). Non-enzymatic.
Step 7: Quinolinate <=> Nicotinate D-ribonucleotide. Reaction R03348. No gene is listed for this step.
Step 8: Nicotinate D-ribonucleotide <=> Deamino-NAD+. ATP + Nicotinate D-ribonucleotide <=> Diphosphate + Deamino-NAD+ (R03005, EC 2.7.7.1, 2.7.7.18). Catalysed by nicotinamide mononucleotide adenylyltransferase: NMNAT3 (104693037), NMNAT1 (104693339), NMNAT2 (104693654).
Step 9: Deamino-NAD+ <=> NAD+. ATP + Deamino-NAD+ + L-Glutamine + H2O <=> AMP + Diphosphate + NAD+ + L-Glutamate (R00257, EC 6.3.5.1). Catalysed by NAD+ synthase (glutamine-hydrolysing): NADSYN1 (104697601).

Reaction sequence 88:
Step 1: L-Glutamine <=> Carbamoyl phosphate. 2 ATP + L-Glutamine + HCO3- + H2O <=> 2 ADP + Orthophosphate + L-Glutamate + Carbamoyl phosphate (R00575, EC 6.3.5.5). Catalysed by carbamoyl-phosphate synthase / aspartate carbamoyltransferase / dihydroorotase: CAD (104684514).
Step 2: Carbamoyl phosphate <=> N-Carbamoyl-L-aspartate. Carbamoyl phosphate + L-Aspartate <=> Orthophosphate + N-Carbamoyl-L-aspartate (R01397, EC 2.1.3.2). Catalysed by carbamoyl-phosphate synthase / aspartate carbamoyltransferase / dihydroorotase: CAD.
Step 3: N-Carbamoyl-L-aspartate <=> (S)-Dihydroorotate. (S)-Dihydroorotate + H2O <=> N-Carbamoyl-L-aspartate (R01993, EC 3.5.2.3). Catalysed by carbamoyl-phosphate synthase / aspartate carbamoyltransferase / dihydroorotase: CAD.
Step 4: (S)-Dihydroorotate <=> Orotate. (S)-Dihydroorotate + Quinone <=> Orotate + Hydroquinone (R01868, EC 1.3.5.2). Catalysed by dihydroorotate dehydrogenase: DHODH (104691960).
Step 5: Orotate + 5-Phospho-alpha-D-ribose 1-diphosphate <=> Orotidine 5'-phosphate. Orotidine 5'-phosphate + Diphosphate <=> Orotate + 5-Phospho-alpha-D-ribose 1-diphosphate (R01870, EC 2.4.2.10). Catalysed by uridine monophosphate synthetase: UMPS (104694024).
Step 6: Orotidine 5'-phosphate <=> UMP. Orotidine 5'-phosphate <=> UMP + CO2 (R00965, EC 4.1.1.23). Catalysed by uridine monophosphate synthetase: UMPS.

Reaction sequence 89 (genes listed for only part of it):
Step 1: Propanoyl-CoA <=> Propenoyl-CoA. Electron-transferring flavoprotein + Propanoyl-CoA <=> Reduced electron-transferring flavoprotein + Propenoyl-CoA (R04432, EC 1.3.8.1). Catalysed by butyryl-CoA dehydrogenase: ACADS. Alternatively: Propanoyl-CoA + Oxygen <=> Propenoyl-CoA + Hydrogen peroxide (R12356, EC 1.3.3.6). Catalysed by acyl-CoA oxidase: ACOX3, ACOX1.
Step 2: Propenoyl-CoA <=> 3-Hydroxypropionyl-CoA. 3-Hydroxypropionyl-CoA <=> Propenoyl-CoA + H2O (R03045, EC 4.2.1.17). Catalysed by enoyl-CoA hydratase: ECHS1; enoyl-CoA hydratase / 3-hydroxyacyl-CoA dehydrogenase / 3,2-trans-enoyl-CoA isomerase: EHHADH; enoyl-CoA hydratase / long-chain 3-hydroxyacyl-CoA dehydrogenase: HADHA.
Step 3: 3-Hydroxypropionyl-CoA <=> 3-Hydroxypropanoate. 3-Hydroxypropanoate + CoA <=> 3-Hydroxypropionyl-CoA + H2O (R03158, EC 3.1.2.4). Catalysed by 3-hydroxyisobutyryl-CoA hydrolase: HIBCH (104693733).
Step 4: 3-Hydroxypropanoate <=> 3-Oxopropanoate. Reaction R01608. No gene is listed for this step.
Step 5: 3-Oxopropanoate <=> Acetyl-CoA. 3-Oxopropanoate + CoA + NAD+ <=> Acetyl-CoA + CO2 + NADH + H+ (R00705, EC 1.2.1.18, 1.2.1.27). Catalysed by malonate-semialdehyde dehydrogenase (acetylating) / methylmalonate-semialdehyde dehydrogenase: ALDH6A1 (104685047). Alternatively: 3-Oxopropanoate + CoA + NADP+ <=> Acetyl-CoA + CO2 + NADPH + H+ (R00706, EC 1.2.1.18). Catalysed by malonate-semialdehyde dehydrogenase (acetylating) / methylmalonate-semialdehyde dehydrogenase: ALDH6A1.

Reaction sequence 90 (genes listed for only part of it):
Step 1: Acetyl-CoA <=> Acetoacetyl-CoA. Reaction R00238 (ACAT1, ACAT2, ACAA2, HADHB, ACAA1), as in step 28 of reaction sequence 2.
Step 2: Acetoacetyl-CoA + Acetyl-CoA <=> (S)-3-Hydroxy-3-methylglutaryl-CoA. (S)-3-Hydroxy-3-methylglutaryl-CoA + CoA <=> Acetyl-CoA + H2O + Acetoacetyl-CoA (R01978, EC 2.3.3.10). Catalysed by hydroxymethylglutaryl-CoA synthase: HMGCS1 (104686640), HMGCS2 (104695439).
Step 3: (S)-3-Hydroxy-3-methylglutaryl-CoA <=> (R)-Mevalonate. (R)-Mevalonate + CoA + 2 NADP+ <=> (S)-3-Hydroxy-3-methylglutaryl-CoA + 2 NADPH + 2 H+ (R02082, EC 1.1.1.34). Catalysed by hydroxymethylglutaryl-CoA reductase (NADPH): HMGCR (104685133).
Step 4: (R)-Mevalonate <=> (R)-5-Phosphomevalonate. ATP + (R)-Mevalonate <=> ADP + (R)-5-Phosphomevalonate (R02245, EC 2.7.1.36). Catalysed by mevalonate kinase: MVK (104688806).
Step 5: (R)-5-Phosphomevalonate <=> (R)-5-Diphosphomevalonate. Reaction R03245. No gene is listed for this step.
Step 6: (R)-5-Diphosphomevalonate <=> Isopentenyl diphosphate. ATP + (R)-5-Diphosphomevalonate <=> ADP + Orthophosphate + Isopentenyl diphosphate + CO2 (R01121, EC 4.1.1.33). Catalysed by diphosphomevalonate decarboxylase: MVD (104691925).
Step 7: Isopentenyl diphosphate <=> Dimethylallyl diphosphate (R01123, EC 5.3.3.2). Catalysed by isopentenyl-diphosphate Delta-isomerase: IDI1 (104686447).

Reaction sequence 91 (genes listed for only part of it):
Step 1: Pregnenolone <=> 17alpha-Hydroxypregnenolone. Reaction R03783 (CYP17A1), as in step 1 of reaction sequence 18.
Step 2: 17alpha-Hydroxypregnenolone <=> 17alpha-Hydroxyprogesterone. 17alpha-Hydroxypregnenolone + NAD+ <=> 17alpha-Hydroxyprogesterone + NADH + H+ (R03327, EC 1.1.1.145, 5.3.3.1). Catalysed by 3beta-hydroxy-Delta5-steroid dehydrogenase / steroid Delta-isomerase: 104687106.
Step 3: 17alpha-Hydroxyprogesterone <=> 5alpha-Pregnan-17alpha-ol-3,20-dione. 5alpha-Pregnan-17alpha-ol-3,20-dione + NADP+ <=> 17alpha-Hydroxyprogesterone + NADPH + H+ (R13215, EC 1.3.1.22). Catalysed by 3-oxo-5-alpha-steroid 4-dehydrogenase 1: SRD5A1.
Step 4: 5alpha-Pregnan-17alpha-ol-3,20-dione <=> 5alpha-Pregnane-3alpha,17alpha-diol-20-one. Reaction R13216 or R13217. No gene is listed for this step.
Step 5: 5alpha-Pregnane-3alpha,17alpha-diol-20-one <=> Androsterone. 5alpha-Pregnane-3alpha,17alpha-diol-20-one + [Reduced NADPH---hemoprotein reductase] + Oxygen <=> Androsterone + Acetate + [Oxidized NADPH---hemoprotein reductase] + H2O (R13218, EC 1.14.14.32). Catalysed by steroid 17alpha-monooxygenase / 17alpha-hydroxyprogesterone deacetylase: CYP17A1.
Step 6: Androsterone <=> Androstan-3alpha,17beta-diol. Androstan-3alpha,17beta-diol + NAD+ <=> Androsterone + NADH + H+ (R13039, EC 1.1.1.-). Catalysed by hydroxysteroid 17beta dehydrogenase 11: HSD17B11 (104697262). Alternatively: Androsterone + NADPH + H+ <=> Androstan-3alpha,17beta-diol + NADP+ (R13219, EC 1.1.1.64). Catalysed by testosterone 17beta-dehydrogenase (NADP+): HSD17B3.
Step 7: Androstan-3alpha,17beta-diol <=> Dihydrotestosterone. Reaction R04330 or R08963. No gene is listed for this step.

Reaction sequence 92 (genes listed for only part of it):
Step 1: [Protein]-L-serine + UDP-N-acetyl-D-galactosamine <=> Tn antigen. UDP-N-acetyl-D-galactosamine + [Protein]-L-serine <=> UDP + Tn antigen (R05907, EC 2.4.1.41). Catalysed by polypeptide N-acetylgalactosaminyltransferase: GALNT16 (104683666), GALNT2 (104684309), GALNT14 (104685715), GALNT1 (104685853), GALNT12 (104685907), GALNT11 (104686429), GALNT9 (104688791), GALNT15 (104689302), GALNT10 (104689683), GALNT7 (104690546), GALNTL6 (104690846), GALNT18 (104692973), GALNT3 (104693912), GALNT13 (104694109), GALNT5 (104694232), GALNT17 (104695776), GALNT4 (104698432).
Step 2: Tn antigen <=> Thomsen-Friedenreich antigen. UDP-D-galactose + Tn antigen <=> UDP + Thomsen-Friedenreich antigen (R05908, EC 2.4.1.122). Catalysed by glycoprotein-N-acetylgalactosamine 3-beta-galactosyltransferase: C1GALT1 (104689153); C1GALT1-specific chaperone 1: C1GALT1C1 (104694438).
Step 3: Thomsen-Friedenreich antigen <=> (Gal)1 (GalNAc)1 (GlcNAc)1 (Ser/Thr)1. UDP-N-acetyl-D-glucosamine + Thomsen-Friedenreich antigen <=> UDP + G00025 (R05912, EC 2.4.1.102). Catalysed by beta-1,3-galactosyl-O-glycosyl-glycoprotein beta-1,6-N-acetylglucosaminyltransferase: GCNT1 (104691986); N-acetylglucosaminyltransferase 3, mucin type: GCNT3 (104684029); beta-1,6-N-acetylglucosaminyltransferase 4: GCNT4 (104685136).
Step 4: From the product of step 1: Tn antigen <=> (GalNAc)1 (GlcNAc)1 (Ser/Thr)1. Reaction R05909. No gene is listed for this step.
Step 5: (GalNAc)1 (GlcNAc)1 (Ser/Thr)1 <=> (GalNAc)1 (GlcNAc)2 (Ser/Thr)1. UDP-N-acetyl-D-glucosamine + G00028 <=> UDP + G00029 (R05915, EC 2.4.1.148). Catalysed by N-acetylglucosaminyltransferase 3, mucin type: GCNT3.
Step 6: From the product of step 1: Tn antigen <=> (GalNAc)1 (GlcNAc)1 (Ser/Thr)1. UDP-N-acetyl-D-glucosamine + Tn antigen <=> UDP + G00031 (R05910, EC 2.4.1.102). Catalysed by beta-1,3-galactosyl-O-glycosyl-glycoprotein beta-1,6-N-acetylglucosaminyltransferase: GCNT1.

Reaction sequence 93 (genes listed for only part of it):
Step 1: Progesterone <=> 17alpha-Hydroxyprogesterone. Progesterone + [Reduced NADPH---hemoprotein reductase] + Oxygen <=> 17alpha-Hydroxyprogesterone + [Oxidized NADPH---hemoprotein reductase] + H2O (R02211, EC 1.14.14.19). Catalysed by steroid 17alpha-monooxygenase / 17alpha-hydroxyprogesterone deacetylase: CYP17A1.
Step 2: 17alpha-Hydroxyprogesterone <=> 11-Deoxycortisol. 17alpha-Hydroxyprogesterone + [Reduced NADPH---hemoprotein reductase] + Oxygen <=> 11-Deoxycortisol + [Oxidized NADPH---hemoprotein reductase] + H2O (R03326, EC 1.14.14.16). Catalysed by steroid 21-monooxygenase: 104683162.
Step 3: 11-Deoxycortisol <=> Cortisol. Reaction R02843. No gene is listed for this step.
Step 4: Cortisol <=> Cortisone. Cortisol + NAD+ <=> Cortisone + NADH + H+ (R02834, EC 1.1.1.-). Catalysed by corticosteroid 11-beta-dehydrogenase isozyme 2: HSD11B2 (104691776). Alternatively: Cortisol + NADP+ <=> Cortisone + NADPH + H+ (R02836, EC 1.1.1.146). Catalysed by corticosteroid 11-beta-dehydrogenase isozyme 1: HSD11B1 (104692327), 104692500, HSD11B1L (104696996).

Reaction sequence 94:
Step 1: Octanoyl-[acp] <=> [Lipoyl-carrier protein E2]-N6-octanoyl-L-lysine. Octanoyl-[acp] + Lipoyl-carrier protein E2 <=> [Lipoyl-carrier protein E2]-N6-octanoyl-L-lysine + Acyl-carrier protein (R12427, EC 2.3.1.181). Catalysed by lipoyltransferase 1: LIPT1.
Step 2: [Lipoyl-carrier protein E2]-N6-octanoyl-L-lysine <=> Enzyme N6-(dihydrolipoyl)lysine. [Lipoyl-carrier protein E2]-N6-octanoyl-L-lysine + [Fe-S] cluster scaffold protein carrying a [4Fe-4S]2+ cluster + 2 S-Adenosyl-L-methionine + 2 Reduced [2Fe-2S] ferredoxin + 8 H+ <=> Enzyme N6-(dihydrolipoyl)lysine + [Fe-S] cluster scaffold protein + 2 Hydrogen sulfide + 4 Fe2+ + 2 L-Methionine + 2 5'-Deoxyadenosine + 2 Oxidized [2Fe-2S] ferredoxin (R12423, EC 2.8.1.8). Catalysed by lipoyl synthase: LIAS.
Step 3: From the substrate of step 1: Octanoyl-[acp] <=> [Glycine cleavage system H]-N6-octanoyl-L-lysine. Reaction R12428 (LIPT2), as in step 1 of reaction sequence 63.
Step 4: [Glycine cleavage system H]-N6-octanoyl-L-lysine <=> Dihydrolipoylprotein. Reaction R12424 (LIAS), as in step 2 of reaction sequence 63.

Reaction sequence 95 (genes listed for only part of it):
Step 1: Betaine <=> N,N-Dimethylglycine. Reaction R13016. No gene is listed for this step.
Step 2: N,N-Dimethylglycine <=> Sarcosine. Reaction R01565 (DMGDH), as in step 2 of reaction sequence 64.
Step 3: Sarcosine <=> Glycine. Sarcosine + H2O + Oxygen <=> Glycine + Formaldehyde + Hydrogen peroxide (R00610, EC 1.5.3.1). Catalysed by sarcosine oxidase / L-pipecolate oxidase: PIPOX (104691052).
Step 4: Glycine <=> L-Serine. Reaction R00945 (SHMT1), as in step 1 of reaction sequence 26.
Step 5: L-Serine <=> Pyruvate. L-Serine <=> Pyruvate + Ammonia (R00220, EC 4.3.1.17, 4.3.1.19). Catalysed by threonine dehydratase: 104690224; L-serine/L-threonine ammonia-lyase: SDSL (104695004).

Reaction sequence 96:
Step 1: Dimethylallyl diphosphate + Isopentenyl diphosphate <=> Geranyl diphosphate. Dimethylallyl diphosphate + Isopentenyl diphosphate <=> Diphosphate + Geranyl diphosphate (R01658, EC 2.5.1.1). Catalysed by geranylgeranyl diphosphate synthase, type III: GGPS1 (104684288).
Step 2: Geranyl diphosphate + Isopentenyl diphosphate <=> trans,trans-Farnesyl diphosphate. Geranyl diphosphate + Isopentenyl diphosphate <=> Diphosphate + trans,trans-Farnesyl diphosphate (R02003, EC 2.5.1.10). Catalysed by geranylgeranyl diphosphate synthase, type III: GGPS1.
Step 3: trans,trans-Farnesyl diphosphate + Isopentenyl diphosphate <=> Geranylgeranyl diphosphate. trans,trans-Farnesyl diphosphate + Isopentenyl diphosphate <=> Diphosphate + Geranylgeranyl diphosphate (R02061, EC 2.5.1.29). Catalysed by geranylgeranyl diphosphate synthase, type III: GGPS1.

Reaction sequence 97 (genes listed for only part of it):
Step 1: 1D-myo-Inositol 1,3,4,5-tetrakisphosphate <=> 1D-myo-Inositol 1,3,4-trisphosphate. 1D-myo-Inositol 1,3,4,5-tetrakisphosphate + H2O <=> 1D-myo-Inositol 1,3,4-trisphosphate + Orthophosphate (R03430, EC 3.1.3.56). Catalysed by inositol polyphosphate 5-phosphatase INPP5A: INPP5A (104694952); inositol polyphosphate 5-phosphatase INPP5J/K: INPP5K (104691071), INPP5J (104694974).
Step 2: 1D-myo-Inositol 1,3,4-trisphosphate <=> D-myo-Inositol 3,4-bisphosphate. Reaction R03427. No gene is listed for this step.
Step 3: D-myo-Inositol 3,4-bisphosphate <=> 1D-myo-Inositol 3-phosphate. D-myo-Inositol 3,4-bisphosphate + H2O <=> 1D-myo-Inositol 3-phosphate + Orthophosphate (R04372, EC 3.1.3.66). Catalysed by inositol polyphosphate-4-phosphatase: INPP4A (104686042), INPP4B (104697266).
Step 4: 1D-myo-Inositol 3-phosphate <=> myo-Inositol. 1D-myo-Inositol 3-phosphate + H2O <=> myo-Inositol + Orthophosphate (R01187, EC 3.1.3.25). Catalysed by myo-inositol-1(or 4)-monophosphatase: IMPA2 (104687341), IMPA1 (104692787).

Reaction sequence 98 (genes listed for only part of it):
Step 1: [Protein]-L-serine <=> (Xyl)1 (Ser)1. UDP-D-xylose + [Protein]-L-serine <=> UDP + G00154 (R05925, EC 2.4.2.26). Catalysed by protein xylosyltransferase: XYLT1 (104684890), XYLT2 (104694365).
Step 2: (Xyl)1 (Ser)1 <=> (Gal)1 (Xyl)1 (Ser)1. UDP-D-galactose + G00154 <=> UDP + G00155 (R05926, EC 2.4.1.133). Catalysed by xylosylprotein 4-beta-galactosyltransferase: B4GALT7 (104689658).
Step 3: (Gal)1 (Xyl)1 (Ser)1 <=> (Gal)2 (Xyl)1 (Ser)1. UDP-D-galactose + G00155 <=> UDP + G00156 (R05927, EC 2.4.1.134). Catalysed by galactosylxylosylprotein 3-beta-galactosyltransferase: B3GALT6 (104693401).
Step 4: (Gal)2 (Xyl)1 (Ser)1 <=> (Gal)2 (GlcA)1 (Xyl)1 (Ser)1. Reaction R05928. No gene is listed for this step.

Reaction sequence 99:
Step 1: (Gal)2 (GlcA)1 (Xyl)1 (Ser)1 <=> (Gal)2 (GlcA)1 (GlcNAc)1 (Xyl)1 (Ser)1. UDP-N-acetyl-D-glucosamine + G00157 <=> UDP + G00162 (R05930, EC 2.4.1.223). Catalysed by alpha-1,4-N-acetylglucosaminyltransferase EXTL2: EXTL2 (109143175); alpha-1,4-N-acetylglucosaminyltransferase EXTL3: EXTL3 (104696886).
Step 2: (Gal)2 (GlcA)1 (GlcNAc)1 (Xyl)1 (Ser)1 <=> (Gal)2 (GlcA)2 (GlcNAc)1 (Xyl)1 (Ser)1. UDP-D-glucuronate + G00162 <=> UDP + G00163 (R05935, EC 2.4.1.225). Catalysed by glucuronyl/N-acetylglucosaminyl transferase EXT1: EXT1 (104692676); glucuronyl/N-acetylglucosaminyl transferase EXT2: EXT2 (104695274).
Step 3: (Gal)2 (GlcA)2 (GlcNAc)1 (Xyl)1 (Ser)1 <=> (Gal)2 (GlcA)2 (GlcNAc)2 (Xyl)1 (Ser)1. UDP-N-acetyl-D-glucosamine + G00163 <=> UDP + G00164 (R05936, EC 2.4.1.224). Catalysed by alpha-1,4-N-acetylglucosaminyltransferase EXTL3: EXTL3.

Reaction sequence 100 (genes listed for only part of it):
Step 1: (Glc)3 (GlcNAc)2 (Man)9 (Asn)1 <=> (Glc)2 (GlcNAc)2 (Man)9 (Asn)1. H2O + G00009 <=> beta-D-Glucose + G00171 (R05979, EC 3.2.1.106). Catalysed by mannosyl-oligosaccharide glucosidase: MOGS (120409966).
Step 2: (Glc)2 (GlcNAc)2 (Man)9 (Asn)1 <=> (Glc)1 (GlcNAc)2 (Man)9 (Asn)1. Reaction R05980. No gene is listed for this step.
Step 3: (Glc)1 (GlcNAc)2 (Man)9 (Asn)1 <=> (GlcNAc)2 (Man)9 (Asn)1. Reaction R05981. No gene is listed for this step.
Step 4: (GlcNAc)2 (Man)9 (Asn)1 <=> (GlcNAc)2 (Man)8 (Asn)1. H2O + G00011 <=> D-Mannose + G10694 (R06722, EC 3.2.1.209). Catalysed by endoplasmic reticulum Man9GlcNAc2 1,2-alpha-mannosidase: UAP1L1 (104688195).
Step 5: (GlcNAc)2 (Man)8 (Asn)1 <=> (GlcNAc)2 (Man)5 (Asn)1. G10694 + 3 H2O <=> G00012 + 3 D-Mannose (R12479, EC 3.2.1.113). Catalysed by mannosyl-oligosaccharide alpha-1,2-mannosidase: MAN1A2 (104687107), MAN1A1 (104691020).

Reaction sequence 101 (genes listed for only part of it):
Step 1: Cholic acid <=> Choloyl-CoA. Reaction R02794. No gene is listed for this step.
Step 2: Choloyl-CoA <=> Taurocholate. Choloyl-CoA + Taurine <=> CoA + Taurocholate (R03720, EC 2.3.1.65). Catalysed by bile acid-CoA:amino acid N-acyltransferase: 120410054.
Step 3: From the product of step 1: Choloyl-CoA <=> Glycocholate. Choloyl-CoA + Glycine <=> CoA + Glycocholate (R03718, EC 2.3.1.65). Catalysed by bile acid-CoA:amino acid N-acyltransferase: 120410054.

Reaction sequence 102 (genes listed for only part of it):
Step 1: Phosphatidate <=> CDP-diacylglycerol. CTP + Phosphatidate <=> Diphosphate + CDP-diacylglycerol (R01799, EC 2.7.7.41). Catalysed by phosphatidate cytidylyltransferase: CDS2 (104683775), CDS1 (104697333).
Step 2: CDP-diacylglycerol <=> Phosphatidylserine. Reaction R01800. No gene is listed for this step.
Step 3: Phosphatidylserine <=> Phosphatidylethanolamine. Phosphatidylserine <=> Phosphatidylethanolamine + CO2 (R02055, EC 4.1.1.65). Catalysed by phosphatidylserine decarboxylase: PISD (104688558).

Further reactions:
Obtusifoliol <=> 4alpha-Methyl-5alpha-ergosta-8,14,24(28)-trien-3beta-ol. Obtusifoliol + 3 [Reduced NADPH---hemoprotein reductase] + 3 Oxygen <=> 4alpha-Methyl-5alpha-ergosta-8,14,24(28)-trien-3beta-ol + Formate + 3 [Oxidized NADPH---hemoprotein reductase] + 4 H2O (R05731, EC 1.14.14.154). Catalysed by sterol 14alpha-demethylase: CYP51A1.
Delta7-Avenasterol <=> 5-Dehydroavenasterol. Delta7-Avenasterol + 2 Ferrocytochrome b5 + Oxygen + 2 H+ <=> 5-Dehydroavenasterol + 2 Ferricytochrome b5 + 2 H2O (R07486, EC 1.14.19.20). Catalysed by Delta7-sterol 5-desaturase: SC5D.
5-Dehydroavenasterol <=> Isofucosterol (R07487, EC 1.3.1.21). Catalysed by 7-dehydrocholesterol reductase: DHCR7.
Isofucosterol <=> beta-Sitosterol. Isofucosterol + NADPH + H+ <=> beta-Sitosterol + NADP+ (R07488, EC 1.3.1.-). Catalysed by Delta24-sterol reductase: DHCR24.
Episterol <=> 5-Dehydroepisterol. Episterol + 2 Ferrocytochrome b5 + Oxygen + 2 H+ <=> 5-Dehydroepisterol + 2 Ferricytochrome b5 + 2 H2O (R07491, EC 1.14.19.20). Catalysed by Delta7-sterol 5-desaturase: SC5D.
5-Dehydroepisterol <=> 24-Methylenecholesterol (R07492, EC 1.3.1.21). Catalysed by 7-dehydrocholesterol reductase: DHCR7.
24-Methylenecholesterol <=> Campesterol. 24-Methylenecholesterol + NADPH + H+ <=> Campesterol + NADP+ (R07493, EC 1.3.1.-). Catalysed by Delta24-sterol reductase: DHCR24.
(3S)-Citramalyl-CoA <=> Acetyl-CoA + Pyruvate (R00237, EC 4.1.3.25). Catalysed by (S)-citramalyl-CoA lyase: CLYBL (104685981).
OPC8-CoA <=> trans-2-Enoyl-OPC8-CoA. OPC8-CoA + FAD <=> trans-2-Enoyl-OPC8-CoA + FADH2 (R07888, EC 1.3.3.6). Catalysed by acyl-CoA oxidase: ACOX3, ACOX1.
3-Oxo-OPC8-CoA <=> OPC6-CoA. OPC6-CoA + Acetyl-CoA <=> CoA + 3-Oxo-OPC8-CoA (R07891, EC 2.3.1.16). Catalysed by acetyl-CoA acyltransferase 1: ACAA1.
OPC6-CoA <=> trans-2-Enoyl-OPC6-CoA. OPC6-CoA + FAD <=> trans-2-Enoyl-OPC6-CoA + FADH2 (R07892, EC 1.3.3.6). Catalysed by acyl-CoA oxidase: ACOX3, ACOX1.
3-Oxo-OPC6-CoA <=> OPC4-CoA. OPC4-CoA + Acetyl-CoA <=> CoA + 3-Oxo-OPC6-CoA (R07895, EC 2.3.1.16). Catalysed by acetyl-CoA acyltransferase 1: ACAA1.
OPC4-CoA <=> trans-2-Enoyl-OPC4-CoA. OPC4-CoA + FAD <=> trans-2-Enoyl-OPC4-CoA + FADH2 (R07896, EC 1.3.3.6). Catalysed by acyl-CoA oxidase: ACOX3, ACOX1.
3-Oxo-OPC4-CoA <=> (+)-7-Isojasmonic acid CoA. (+)-7-Isojasmonic acid CoA + Acetyl-CoA <=> CoA + 3-Oxo-OPC4-CoA (R07899, EC 2.3.1.16). Catalysed by acetyl-CoA acyltransferase 1: ACAA1.
Citrate <=> Acetyl-CoA. ATP + Citrate + CoA <=> ADP + Orthophosphate + Acetyl-CoA + Oxaloacetate (R00352, EC 2.3.3.8). Catalysed by ATP citrate (pro-S)-lyase: ACLY (104697755).
(2S)-Ethylmalonyl-CoA <=> (2R)-Ethylmalonyl-CoA (R09979, EC 5.1.99.1). Catalysed by methylmalonyl-CoA/ethylmalonyl-CoA epimerase: MCEE.
2-Oxoglutarate <=> L-Glutamate. L-Glutamate + NADP+ + H2O <=> 2-Oxoglutarate + Ammonia + NADPH + H+ (R00248, EC 1.4.1.3). Catalysed by glutamate dehydrogenase (NAD(P)+): GLUD1 (104690190).
D-Erythrose 4-phosphate + Glycerone phosphate <=> Sedoheptulose 1,7-bisphosphate. Sedoheptulose 1,7-bisphosphate <=> Glycerone phosphate + D-Erythrose 4-phosphate (R01829, EC 4.1.2.13). Catalysed by fructose-bisphosphate aldolase, class I: ALDOC, ALDOB.
3-Methyl-2-oxobutanoic acid <=> L-Valine. L-Valine + 2-Oxoglutarate <=> 3-Methyl-2-oxobutanoic acid + L-Glutamate (R01214, EC 2.6.1.42). Catalysed by branched-chain amino acid aminotransferase: BCAT1.
(S)-3-Methyl-2-oxopentanoic acid <=> L-Isoleucine. L-Isoleucine + 2-Oxoglutarate <=> (S)-3-Methyl-2-oxopentanoic acid + L-Glutamate (R02199, EC 2.6.1.42). Catalysed by branched-chain amino acid aminotransferase: BCAT1.
D-Glycerate <=> 2-Phospho-D-glycerate. D-Glycerate + ATP <=> 2-Phospho-D-glycerate + ADP (R08572, EC 2.7.1.165). Catalysed by glycerate 2-kinase: GLYCTK (104683243).
Malonyl-[acp] methyl ester <=> 3-Ketoglutaryl-[acp] methyl ester. Malonyl-[acp] methyl ester + Malonyl-[acyl-carrier protein] <=> 3-Ketoglutaryl-[acp] methyl ester + CO2 + Acyl-carrier protein (R10115, EC 2.3.1.179). Catalysed by 3-oxoacyl-[acyl-carrier-protein] synthase II: OXSM.
Glutaryl-[acp] methyl ester <=> 3-Ketopimeloyl-[acp] methyl ester. Glutaryl-[acp] methyl ester + Malonyl-[acyl-carrier protein] <=> 3-Ketopimeloyl-[acp] methyl ester + CO2 + Acyl-carrier protein (R10119, EC 2.3.1.179). Catalysed by 3-oxoacyl-[acyl-carrier-protein] synthase II: OXSM.
alpha-D-Sedoheptulopyranose 7-phosphate <=> 2-epi-5-epi-Valiolone. alpha-D-Sedoheptulopyranose 7-phosphate <=> 2-epi-5-epi-Valiolone + Orthophosphate (R10937, EC 4.2.3.152). Catalysed by 2-epi-5-epi-valiolone synthase: 104683510.
Dodecanoyl-[acyl-carrier protein] <=> Dodecanoic acid. Dodecanoyl-[acyl-carrier protein] + H2O <=> Acyl-carrier protein + Dodecanoic acid (R04014, EC 3.1.2.21). Catalysed by medium-chain acyl-[acyl-carrier-protein] hydrolase: OLAH (104689201).
Uridine <=> alpha-D-Ribose 1-phosphate. Uridine + Orthophosphate <=> Uracil + alpha-D-Ribose 1-phosphate (R01876, EC 2.4.2.3). Catalysed by uridine phosphorylase: UPP1 (104685867), UPP2 (104694119).
Riboflavin <=> FMN. ATP + Riboflavin <=> ADP + FMN (R00549, EC 2.7.1.26). Catalysed by riboflavin kinase: RFK (104691985).
5-Methoxy-2-methyl-3-(all-trans-polyprenyl)benzene-1,4-diol <=> 3-Demethylubiquinol. 5-Methoxy-2-methyl-3-(all-trans-polyprenyl)benzene-1,4-diol + Reduced acceptor + Oxygen <=> 3-Demethylubiquinol + Acceptor + H2O (R12067, EC 1.14.99.60). Catalysed by 3-demethoxyubiquinol 3-hydroxylase: COQ7.
L-Cystathionine <=> L-Homocysteine. L-Cystathionine + H2O <=> L-Homocysteine + Ammonia + Pyruvate (R01286, EC 4.4.1.13). Catalysed by kynurenine---oxoglutarate transaminase / cysteine-S-conjugate beta-lyase / glutamine---phenylpyruvate transaminase: KYAT1 (104688281), KYAT3 (104695321).
L-Homocysteine <=> L-Methionine. 5-Methyltetrahydrofolate + L-Homocysteine <=> Tetrahydrofolate + L-Methionine (R00946, EC 2.1.1.13). Catalysed by 5-methyltetrahydrofolate--homocysteine methyltransferase: MTR (104684279).
Cob(II)yrinate a,c diamide <=> Adenosyl cobyrinate a,c diamide. 2 ATP + 2 Cob(II)yrinate a,c diamide + [Reduced NADPH---hemoprotein reductase] <=> 2 Triphosphate + 2 Adenosyl cobyrinate a,c diamide + [Oxidized NADPH---hemoprotein reductase] (R12184, EC 2.5.1.17). Catalysed by cob(I)alamin adenosyltransferase: MMAB (104688807).
5-Carboxy-2-pentenoyl-CoA <=> (3S)-3-Hydroxyadipyl-CoA. 5-Carboxy-2-pentenoyl-CoA + H2O <=> (3S)-3-Hydroxyadipyl-CoA (R06942, EC 4.2.1.17). Catalysed by enoyl-CoA hydratase: ECHS1; enoyl-CoA hydratase / 3-hydroxyacyl-CoA dehydrogenase / 3,2-trans-enoyl-CoA isomerase: EHHADH; enoyl-CoA hydratase / long-chain 3-hydroxyacyl-CoA dehydrogenase: HADHA.
(3S)-3-Hydroxyadipyl-CoA <=> 3-Oxoadipyl-CoA. (3S)-3-Hydroxyadipyl-CoA + NAD+ <=> 3-Oxoadipyl-CoA + NADH + H+ (R06941, EC 1.1.1.35). Catalysed by 3-hydroxyacyl-CoA dehydrogenase: HADH; enoyl-CoA hydratase / 3-hydroxyacyl-CoA dehydrogenase / 3,2-trans-enoyl-CoA isomerase: EHHADH.
Coproporphyrin III <=> Fe-coproporphyrin III. Fe-coproporphyrin III + 2 H+ <=> Coproporphyrin III + Fe2+ (R11329, EC 4.99.1.9). Catalysed by protoporphyrin/coproporphyrin ferrochelatase: FECH.
D-Fructose 6-phosphate <=> D-Mannose 6-phosphate. D-Mannose 6-phosphate <=> D-Fructose 6-phosphate (R00772, EC 5.3.1.8). Catalysed by mannose-6-phosphate isomerase: MPI (104697439).

The pathway described above: Metabolic pathways - Corvus cornix (hooded crow)
KEGG pathway ccw01100
